SRR9205543.asm1 (Gibbons-Lab/2021_microbiome_course_data): Murein Biosynthesis
Organism: an organism or community that the file does not name
12 reactions and 9 genes.
The model file names no subsystems; reactions are grouped by the subsystem or pathway that their identifiers have in BiGG, VMH, KEGG or MetaCyc, so a group may be only a fragment of its pathway.

reaction | equation | compartment | EC | gene rule | PMID
N-Acetylneuraminate pyruvate-lyase | N-Acetyl-D-mannosamine + H2O + Phosphoenolpyruvate ⇌ N-Acetylneuraminate + Phosphate | cytosol | 2.5.1.56 | - | -
Murein D,D-carboxypeptidase (murein5p3p) (periplasm) | H2O + Two linked disacharide pentapeptide and tripeptide murein units (uncrosslinked, middle of chain) → D-Alanine + Two linked disacharide tetrapeptide and tripeptide murein units (uncrosslinked, middle of chain) | periplasm | 3.4.16.4 | k141_45_65 or k141_88_238 | -
Murein polymerizing transglycosylase | 2 Undecaprenyl-diphospho-N-acetylmuramoyl-(N-acetylglucosamine)-L-ala-D-glu-meso-2,6-diaminopimeloyl-D-ala-D-ala [cytosol] → 2 H+ [cytosol] + Two linked disacharide pentapeptide murein units (uncrosslinked, middle of chain) [periplasm] + 2 Undecaprenyl diphosphate [cytosol] | several | - | k141_15_96 or k141_23_128 or k141_75_33 or k141_88_134 or (k141_23_128 and k141_88_134) or (k141_75_33 and k141_88_134) | -
Murein crosslinking transpeptidase 1A:(A2pm->D-ala) (periplasm) | Two linked disacharide pentapeptide murein units (uncrosslinked, middle of chain) → D-Alanine + Two disacharide linked murein units, pentapeptide crosslinked tetrapeptide (A2pm->D-ala) (middle of chain) | periplasm | - | k141_15_96 or k141_75_33 or k141_81_15 or k141_88_138 or (k141_75_33 and k141_81_15) | -
Murein D,D-carboxypeptidase (murein5px4p) (periplasm) | H2O + Two disacharide linked murein units, pentapeptide crosslinked tetrapeptide (A2pm->D-ala) (middle of chain) → D-Alanine + Two disacharide linked murein units, tetrapeptide corsslinked tetrapeptide (A2pm->D-ala) (middle of chain) | periplasm | 3.4.16.4 | k141_45_65 or k141_88_238 | -
Murein crosslinking transpeptidase 1B:(A2pm->A2pm) (periplasm) | Two linked disacharide pentapeptide murein units (uncrosslinked, middle of chain) → D-Alanyl-D-alanine + Two disacharide linked murein units, pentapeptide corsslinked tripeptide (A2pm->A2pm) (middle of chain) | periplasm | - | k141_15_96 or k141_75_33 | -
Murein L,D-carboxypeptidase (murein5px3p) (periplasm) | H2O + Two disacharide linked murein units, pentapeptide corsslinked tripeptide (A2pm->A2pm) (middle of chain) → D-Alanyl-D-alanine + Two disacharide linked murein units, tripeptide crosslinked tripeptide (A2pm->A2pm) (middle of chain) | periplasm | 3.4.17.13 | - | -
Murein D,D-carboxypeptidase (murein5p5p) (periplasm) | H2O + Two linked disacharide pentapeptide murein units (uncrosslinked, middle of chain) → D-Alanine + Two linked disacharide pentapeptide and tetrapeptide murein units (uncrosslinked, middle of chain) | periplasm | 3.4.16.4 | k141_45_65 or k141_88_238 | -
Murein D,D-carboxypeptidase (murein5p4p) (periplasm) | H2O + Two linked disacharide pentapeptide and tetrapeptide murein units (uncrosslinked, middle of chain) → D-Alanine + Two linked disacharide tetrapeptide murein units (uncrosslinked, middle of chain) | periplasm | 3.4.16.4 | k141_45_65 or k141_88_238 | -
Murein polymerizing transglycosylase 2 (three linked units) | Two linked disacharide pentapeptide murein units (uncrosslinked, middle of chain) [periplasm] + Undecaprenyl-diphospho-N-acetylmuramoyl-(N-acetylglucosamine)-L-ala-D-glu-meso-2,6-diaminopimeloyl-D-ala-D-ala [cytosol] → H+ [cytosol] + Three linked disacharide pentapeptide murein units (uncrosslinked, middle of chain) [periplasm] + Undecaprenyl diphosphate [cytosol] | several | - | k141_15_96 or k141_23_128 or k141_29_230 or k141_75_33 or k141_88_134 or (k141_23_128 and k141_88_134) or (k141_75_33 and k141_88_134) | -
Murein crosslinking transpeptidase 1A:(A2pm->D-ala) (periplasm) | Three linked disacharide pentapeptide murein units (uncrosslinked, middle of chain) → 2 D-Alanine + Three disacharide linked murein units (pentapeptide crosslinked tetrapeptide (A2pm->D-ala) tetrapeptide corsslinked tetrapeptide (A2pm->D-ala)) (middle of chain) | periplasm | - | k141_15_96 or k141_75_33 or k141_81_15 or k141_88_138 or (k141_75_33 and k141_81_15) | -
Murein D,D-carboxypeptidase (murein5px4px4p) (periplasm) | H2O + Three disacharide linked murein units (pentapeptide crosslinked tetrapeptide (A2pm->D-ala) tetrapeptide corsslinked tetrapeptide (A2pm->D-ala)) (middle of chain) → D-Alanine + Three disacharide linked murein units (tetrapeptide crosslinked tetrapeptide (A2pm->D-ala) & tetrapeptide corsslinked tetrapeptide (A2pm->D-ala)) (middle of chain) | periplasm | 3.4.16.4 | k141_45_65 or k141_88_238 | -